Pathway: Tryptophan metabolism - Legionella pneumophila subsp. pneumophila Thunder Bay
KEGG pathway lpm00380
Organism: Legionella pneumophila subsp. pneumophila Thunder Bay (Prokaryotes > Bacteria > other Gammaproteobacteria > Legionella)
Projected from a reference pathway through KEGG orthologs, so not all of it need apply to this organism.
Class: Metabolism > Amino acid metabolism

Reactions:
* L-Kynurenine => 3-Hydroxy-L-kynurenine. L-Kynurenine + Oxygen + NADPH + H+ <=> 3-Hydroxy-L-kynurenine + NADP+ + H2O (R01960, EC 1.14.13.9). Catalysed by kynurenine 3-monooxygenase: LP6_0881.
* 3-Hydroxyanthranilate => Cinnavalininate. 2 3-Hydroxyanthranilate + 4 Oxygen <=> Cinnavalininate + 2 Superoxide + 2 Hydrogen peroxide + 2 H+ (R02670, EC 1.11.1.21). Catalysed by catalase-peroxidase: katG (LP6_2418), LP6_0196.
* (Indol-3-yl)acetamide => Indole-3-acetate. (Indol-3-yl)acetamide + H2O <=> Indole-3-acetate + Ammonia (R03096, EC 3.5.1.4). Catalysed by amidase: amiC (LP6_2881), LP6_2384.
* 2-Oxoadipate => Glutaryl-CoA. 2-Oxoadipate + CoA + NAD+ <=> Glutaryl-CoA + CO2 + NADH + H+ (R01933, EC 1.2.1.-). Catalysed by dihydrolipoyl dehydrogenase: lpdA (LP6_1481); 2-oxoglutarate dehydrogenase E2 component (dihydrolipoamide succinyltransferase): sucB (LP6_0526).
* Glutaryl-CoA => Crotonoyl-CoA. Glutaryl-CoA + Electron-transferring flavoprotein <=> Crotonoyl-CoA + Reduced electron-transferring flavoprotein + CO2 (R02488, EC 1.3.8.6). Catalysed by glutaryl-CoA dehydrogenase: gcdH (LP6_2612).
* Crotonoyl-CoA => (S)-3-Hydroxybutanoyl-CoA. (S)-3-Hydroxybutanoyl-CoA <=> Crotonoyl-CoA + H2O (R03026, EC 4.2.1.17). Catalysed by 3-hydroxyacyl-CoA dehydrogenase / enoyl-CoA hydratase / 3-hydroxybutyryl-CoA epimerase: yfcX (LP6_1575).
* (S)-3-Hydroxybutanoyl-CoA => Acetoacetyl-CoA. (S)-3-Hydroxybutanoyl-CoA + NAD+ <=> Acetoacetyl-CoA + NADH + H+ (R01975, EC 1.1.1.35). Catalysed by 3-hydroxyacyl-CoA dehydrogenase / enoyl-CoA hydratase / 3-hydroxybutyryl-CoA epimerase: yfcX.
* Acetoacetyl-CoA => Acetyl-CoA. 2 Acetyl-CoA <=> CoA + Acetoacetyl-CoA (R00238, EC 2.3.1.9). Catalysed by acetyl-CoA C-acetyltransferase: fadA3 (LP6_1576), atoB (LP6_1803).
